Ubiquinone and other terpenoid-quinone biosynthesis in Clostridium sp Marseille P2538
Subsystem of AGORA2 Clostridium sp Marseille P2538, a genome-scale metabolic model of Clostridium sp Marseille P2538, version 2.01. It holds 10 reactions.

- 2-Demethylmenaquinone 8 + S-Adenosyl-L-methionine => S-Adenosyl-L-homocysteine + H+ + Menaquinone 8 in the cytosol. S-adenosylmethione:2-demthylmenaquinone methyltransferase (menaquinone 8), no gene assigned.
- chorismate => 4-hydroxybenzoate + Pyruvate in the cytosol. Chorismate pyruvate lyase (EC 4.1.3.40), no gene assigned.
- 4-hydroxybenzoate + all-trans-Octaprenyl diphosphate => 3-Octaprenyl-4-hydroxybenzoate + Diphosphate in the cytosol. Hydroxybenzoate octaprenyltransferase (EC 2.5.1.39), no gene assigned.
- 3-Octaprenyl-4-hydroxybenzoate + H+ => 2-Octaprenylphenol + CO2 in the cytosol. Octaprenyl-hydroxybenzoate decarboxylase (EC 4.1.1.-), no gene assigned.
- 2-Octaprenylphenol + 2 ATP + 3 H2O + NAD+ => 2-Octaprenyl-6-hydroxyphenol + 2 ADP + 3 H+ + NADH + 2 phosphate in the cytosol. 2-Octaprenylphenol hydroxylase (anaerobic), no gene assigned.
- 2-Octaprenyl-6-hydroxyphenol + S-Adenosyl-L-methionine => 2-Octaprenyl-6-methoxyphenol + S-Adenosyl-L-homocysteine + H+ in the cytosol. 2-octaprenyl-6-hydroxyphenol methylase (EC 2.1.1.222, 2.1.1.64), no gene assigned.
- 2-Octaprenyl-6-methoxyphenol + 2 ATP + 3 H2O + NAD+ => 2-Octaprenyl-6-methoxy-1,4-benzoquinol + 2 ADP + 3 H+ + NADH + 2 phosphate in the cytosol. 2-octaprenyl-6-methoxyphenol hydroxylase (anaerobic) (EC 1.14.13.-), no gene assigned.
- 2-Octaprenyl-6-methoxy-1,4-benzoquinol + S-Adenosyl-L-methionine => 2-Octaprenyl-3-methyl-6-methoxy- 1,4-benzoquinol + S-Adenosyl-L-homocysteine + H+ in the cytosol. 2-Octaprenyl-6-methoxy-benzoquinol methylase (EC 2.1.1.201), no gene assigned.
- 2-Octaprenyl-3-methyl-6-methoxy- 1,4-benzoquinol + 2 ATP + 3 H2O + NAD+ => 2-Octaprenyl-3-methyl-5-hydroxy-6-methoxy-1,4-benzoquinol + 2 ADP + 3 H+ + NADH + 2 phosphate in the cytosol. 2-Octaprenyl-3-methyl-6-methoxy-1,4-benzoquinol hydroxylase (anaerobic) (EC 1.14.13.-), no gene assigned.
- 2-Octaprenyl-3-methyl-5-hydroxy-6-methoxy-1,4-benzoquinol + S-Adenosyl-L-methionine => S-Adenosyl-L-homocysteine + H+ + Ubiquinol-8 in the cytosol. 3-Dimethylubiquinonol 3-methyltransferase (EC 2.1.1.64), no gene assigned.